Lreu_20_2 (Lactobacillus_reuteri_MM41A_GEM): Glycerophospholipid metabolism
Organism: Limosilactobacillus reuteri
25 reactions and 11 genes.
The model file names no subsystems; reactions are grouped by the subsystem or pathway that their identifiers have in BiGG, VMH, KEGG or MetaCyc, so a group may be only a fragment of its pathway.

reaction | equation | compartment | EC | gene rule | PMID
ACPPAT120: Acyl-(acyl carrier protein):phosphate acyltransferase (C12:0) | Dodecanoyl-ACP (n-C12:0ACP) + H+ + Phosphate -> Acyl carrier protein + Dodecanoly-phosphate (n-C12:0) | cytosol | - | b1094_missing and LRLP16767_RS03000 | -
ACPPAT140: Acyl-(acyl carrier protein):phosphate acyltransferase (C14:0) | H+ + Myristoyl-ACP (n-C14:0ACP) + Phosphate -> Acyl carrier protein + Tetradecanoyl-phosphate (n-C14:0) | cytosol | - | b1094_missing and LRLP16767_RS03000 | -
ACPPAT141: Acyl-(acyl carrier protein):phosphate acyltransferase (C14:1) | H+ + Phosphate + Cis-tetradec-7-enoyl-[acyl-carrier protein] (n-C14:1) -> Acyl carrier protein + Tetradecanoyl-phosphate (n-C14:1) | cytosol | - | b1094_missing and LRLP16767_RS03000 | -
ACPPAT160: Acyl-(acyl carrier protein):phosphate acyltransferase (C16:0) | H+ + Palmitoyl-ACP (n-C16:0ACP) + Phosphate -> Acyl carrier protein + Hexadecanoyl-phosphate (n-C16:0) | cytosol | - | b1094_missing and LRLP16767_RS03000 | -
ACPPAT161: Acyl-(acyl carrier protein):phosphate acyltransferase (C16:1) | H+ + Hexadecanoyl acyl carrier protein + Phosphate -> Acyl carrier protein + Hexadecanoyl-phosphate (n-C16:1) | cytosol | - | b1094_missing and LRLP16767_RS03000 | -
ACPPAT180: Acyl-(acyl carrier protein):phosphate acyltransferase (C18:0) | H+ + Octadecanoyl-ACP (n-C18:0ACP) + Phosphate -> Acyl carrier protein + Octadecanoyl-phosphate (n-C18:0) | cytosol | - | b1094_missing and LRLP16767_RS03000 | -
ACPPAT181: Acyl-(acyl carrier protein):phosphate acyltransferase (C18:1) | H+ + Cis Octadec 2 enoyl acyl carrier protein + Phosphate -> Acyl carrier protein + Octadecanoyl-phosphate (n-C18:1) | cytosol | - | b1094_missing and LRLP16767_RS03000 | -
ALR4x: Aldose reductase (acetol) | Acetol cytosol + H+ + NADH -> (R)-Propane-1,2-diol + NAD+ | cytosol | - | LRLP16767_RS02840 | -
CFAS160E: Cyclopropane fatty acid synthase (Phosphatidylethanolamine, n-C16:0) | 2 S-Adenosyl-L-methionine + Phosphatidylethanolamine (dihexadec-9enoyl, n-C16:1) -> 2 S-Adenosyl-L-homocysteine + Cyclopropane phosphatidylethanolamine (dihexadec-9,10-cyclo-anoyl, n-C16:0 cyclo) + 2 H+ | cytosol | 2.1.1.79 | LRLP16767_RS03695 | -
CFAS160G: Cyclopropane fatty acid synthase (Phosphatidylglycerol, n-C16:0) | 2 S-Adenosyl-L-methionine + Phosphatidylglycerol (dihexadec-9-enoyl, n-C16:1) -> 2 S-Adenosyl-L-homocysteine + Cyclopropane phosphatidylglycerol (dihexadec-9,10-cyclo-anoyl, n-C16:0 cyclo) + 2 H+ | cytosol | 2.1.1.79 | LRLP16767_RS03695 | -
CFAS180E: Cyclopropane fatty acid synthase (Phosphatidylethanolamine, n-C18:0) | 2 S-Adenosyl-L-methionine + Phosphatidylethanolamine (dioctadec-11-enoyl, n-C18:1) -> 2 S-Adenosyl-L-homocysteine + Cyclopropane phosphatidylethanolamine (dioctadec-11,12-cyclo-anoyl, n-C18:0 cyclo) + 2 H+ | cytosol | 2.1.1.79 | LRLP16767_RS03695 | -
CFAS180G: Cyclopropane fatty acid synthase (Phosphatidylglycerol, n-C18:0) | 2 S-Adenosyl-L-methionine + Phosphatidylglycerol (dioctadec-11-enoyl, n-C18:1) -> 2 S-Adenosyl-L-homocysteine + Cyclopropane phosphatidylglycerol (dioctadec-11,12-cyclo-anoyl, n-C18:0 cyclo) + 2 H+ | cytosol | 2.1.1.79 | LRLP16767_RS03695 | -
DASYN120: CDP-diacylglycerol synthetase (n-C12:0) | CTP + H+ + 1,2-didodecanoyl-sn-glycerol 3-phosphate -> CDP-1,2-didodecanoylglycerol + Diphosphate | cytosol | 2.7.7.41 | LRLP16767_RS05925 | -
DASYN140: CDP-diacylglycerol synthetase (n-C14:0) | CTP + H+ + 1,2-ditetradecanoyl-sn-glycerol 3-phosphate -> CDP-1,2-ditetradecanoylglycerol + Diphosphate | cytosol | 2.7.7.41 | LRLP16767_RS05925 | -
DASYN141: CDP-diacylglycerol synthetase (n-C14:1) | CTP + H+ + 1,2-ditetradec-7-enoyl-sn-glycerol 3-phosphate -> CDP-1,2-ditetradec-7-enoylglycerol + Diphosphate | cytosol | 2.7.7.41 | LRLP16767_RS05925 | -
DASYN160: CDP-diacylglycerol synthetase (n-C16:0) | CTP + H+ + 1,2-dihexadecanoyl-sn-glycerol 3-phosphate -> CDP-1,2-dihexadecanoylglycerol + Diphosphate | cytosol | 2.7.7.41 | LRLP16767_RS05925 | -
DASYN161: CDP-diacylglycerol synthetase (n-C16:1) | CTP + H+ + 1,2-dihexadec-9-enoyl-sn-glycerol 3-phosphate -> CDP-1,2-dihexadec-9-enoylglycerol + Diphosphate | cytosol | 2.7.7.41 | LRLP16767_RS05925 | -
DASYN180: CDP-diacylglycerol synthetase (n-C18:0) | CTP + H+ + 1,2-dioctadecanoyl-sn-glycerol 3-phosphate -> CDP-1,2-dioctadecanoylglycerol + Diphosphate | cytosol | 2.7.7.41 | LRLP16767_RS05925 | -
DASYN181: CDP-diacylglycerol synthetase (n-C18:1) | CTP + H+ + 1,2-dioctadec-11-enoyl-sn-glycerol 3-phosphate -> CDP-1,2-dioctadec-11-enoylglycerol + Diphosphate | cytosol | 2.7.7.41 | LRLP16767_RS05925 | -
G3PD1ir: Glycerol 3 phosphate dehydrogenase  NAD | Dihydroxyacetone phosphate + H+ + NADH <-> Glycerol 3-phosphate + NAD+ | cytosol | 1.1.1.8, 1.1.1.94 | LRLP16767_RS06120 | -
GPDDA1: Glycerophosphodiester phosphodiesterase (Glycerophosphocholine) | Sn-Glycero-3-phosphocholine + H2O -> Choline + Glycerol 3-phosphate + H+ | cytosol | 3.1.4.2, 3.1.4.46 | (LRLP16767_RS03365 or LLMG_RS00415_missing) or (lp_2344_missing or lp_1328_missing or LRLP16767_RS03365 or lp_1578_missing) | -
GPDDA2: Glycerophosphodiester phosphodiesterase (Glycerophosphoethanolamine) | Sn-Glycero-3-phosphoethanolamine + H2O -> Ethanolamine + Glycerol 3-phosphate + H+ | cytosol | 3.1.4.2, 3.1.4.46 | (LRLP16767_RS03365 or LLMG_RS00415_missing) or (lp_2344_missing or lp_1328_missing or LRLP16767_RS03365 or lp_1578_missing) | -
GPDDA3: Glycerophosphodiester phosphodiesterase (Glycerophosphoserine) | Glycerophosphoserine + H2O -> Glycerol 3-phosphate + H+ + L-Serine | cytosol | 3.1.4.46 | (LRLP16767_RS03365 or LLMG_RS00415_missing) or (lp_2344_missing or lp_1328_missing or LRLP16767_RS03365 or lp_1578_missing) | -
GPDDA4: Glycerophosphodiester phosphodiesterase (Glycerophosphoglycerol) | Glycerophosphoglycerol + H2O -> Glycerol 3-phosphate + Glycerol + H+ | cytosol | 3.1.4.46 | (LRLP16767_RS03365 or LLMG_RS00415_missing) or (lp_2344_missing or lp_1328_missing or LRLP16767_RS03365 or lp_1578_missing) | -
GPDDA5: Glycerophosphodiester phosphodiesterase (Glycerophosphoinositol) | Sn-Glycero-3-phospho-1-inositol + H2O -> Glycerol 3-phosphate + H+ + Myo-Inositol | cytosol | 3.1.4.44 | (LRLP16767_RS03365 or LLMG_RS00415_missing) or (lp_2344_missing or lp_1328_missing or LRLP16767_RS03365 or lp_1578_missing) | -

Genes: b1094_missing, LRLP16767_RS03000, LRLP16767_RS02840, LRLP16767_RS03695, LRLP16767_RS05925, LRLP16767_RS06120, LRLP16767_RS03365, LLMG_RS00415_missing, lp_2344_missing, lp_1328_missing, lp_1578_missing